One subsystem of Bradyrhizobium japonicum_GCF_001887695.1 (jmcamza/biotech-strains-gems), a genome-scale metabolic model of Bradyrhizobium japonicum: 30 reactions and 7 genes.
The model file names no subsystems; reactions are grouped by the subsystem or pathway that their identifiers have in BiGG, VMH, KEGG or MetaCyc, so a group may be only a fragment of its pathway.

reaction | equation | compartment | EC | gene rule | PMID
3,4DHBZt2 | 3,4-Dihydroxybenzoate [extracellular space] <=> 3,4-Dihydroxybenzoate [periplasm] | several | - | WP_071910447.1 | -
3-methylbutanoic acid transport via diffusion (extracellular to periplasm) | 3-Methylbutanoic acid [extracellular space] <=> 3-Methylbutanoic acid [periplasm] | several | - | WP_071909623.1 or WP_071916988.1 | -
3OXOADPt LPAREN ex RPAREN | 3-Oxoadipate [extracellular space] <=> 3-Oxoadipate [periplasm] | several | - | - | -
4-hydroxybenzaldehyde transport via diffusion (extracellular to periplasm) | 4-Hydroxybenzaldehyde [extracellular space] <=> 4-Hydroxybenzaldehyde [periplasm] | several | - | WP_071909623.1 or WP_071916988.1 | -
4-Hydroxybenzoate transport (extracellular) | 4-Hydroxybenzoate [extracellular space] <=> 4-Hydroxybenzoate [periplasm] | several | - | WP_071909623.1 or WP_071916988.1 | -
Adenosine transport via diffusion (extracellular to periplasm) | Adenosine [extracellular space] <=> Adenosine [periplasm] | several | - | - | -
Arsenate transporter (extracellular to periplasm) | Arsenate [extracellular space] <=> Arsenate [periplasm] | several | - | WP_071909623.1 or WP_071916988.1 | -
Butanol transport via diffusion (extracellular to periplasm) | Butanol [extracellular space] <=> Butanol [periplasm] | several | - | WP_071909623.1 or WP_071916988.1 | -
Benzyl alcohol transport via diffusion (extraorganism to periplasm) | Benzyl alcohol [periplasm] <=> Benzyl alcohol [extracellular space] | several | - | WP_071909623.1 or WP_071916988.1 | -
Benzoate transport via diffusion (extracellular to periplasm) | Benzoate [extracellular space] <=> Benzoate [periplasm] | several | - | WP_071909623.1 or WP_071916988.1 | -
Conyferyl alcohol transport via diffusion  extracellular to periplasm | Coniferol [extracellular space] <=> Coniferol [periplasm] | several | - | - | -
Deoxyadenosine transport via diffusion (extracellular to periplasm) | Deoxyadenosine [extracellular space] <=> Deoxyadenosine [periplasm] | several | - | - | -
Deoxycytidine transport via diffusion (extracellular to periplasm) | Deoxycytidine [extracellular space] <=> Deoxycytidine [periplasm] | several | - | - | -
Fe-enterobactin transport via ton system (extracellular) | Fe-enterobactin [extracellular space] + H+ [periplasm] => H+ [cytosol] + Fe-enterobactin [periplasm] | several | - | - | -
Guanine transport via diffusion (extracellular to periplasm) | Guanine [extracellular space] <=> Guanine [periplasm] | several | - | WP_071909623.1 or WP_071916988.1 | -
4-hydroxyphenylacetate transport via diffusion (extracellular to periplasm) | 4-Hydroxyphenylacetate [extracellular space] <=> 4-Hydroxyphenylacetate [periplasm] | several | - | WP_071911322.1 | -
Isobutyrate transport via diffusion (extracellular to periplasm) | Isobutyrate [extracellular space] <=> Isobutyrate [periplasm] | several | - | WP_071909623.1 or WP_071916988.1 | -
Inosine transport via diffusion (extracellular to periplasm) | Inosine [extracellular space] <=> Inosine [periplasm] | several | - | - | -
Nitrogen exchange, diffusion (extra-organism to periplasm) | Nitrogen [extracellular space] <=> Nitrogen [periplasm] | several | - | WP_071909623.1 or WP_071916988.1 | -
Oxalate:Formate antiporter (extracellular to periplasm) | Oxalate [extracellular space] <=> Oxalate [periplasm] | several | - | WP_071909623.1 or WP_071916988.1 | -
Propanol transport via diffusion (extracellular to periplasm) | 1-Propanol [extracellular space] <=> 1-Propanol [periplasm] | several | - | WP_071909623.1 or WP_071916988.1 | -
P Xylt1 | P-methyltoluene [extracellular space] <=> P-methyltoluene [periplasm] | several | - | - | -
Salmochelin S4 Fe III transport via ton system extracellular | H+ [periplasm] + Salmochelin-S4-Fe-III [extracellular space] => H+ [cytosol] + Salmochelin-S4-Fe-III [periplasm] | several | - | - | -
T4HCINNM transport via diffusion  extracellular to periplasm | Trans 4 Hydroxycinnamate [extracellular space] <=> Trans 4 Hydroxycinnamate [periplasm] | several | - | - | -
Toluene  outer membrane porin transport | Toluene [extracellular space] <=> Toluene [periplasm] | several | - | WP_071909623.1 or WP_071916988.1 | -
Uridine transport via diffusion (extracellular to periplasm) | Uridine [extracellular space] <=> Uridine [periplasm] | several | - | - | -
Novobiocin transport via diffusion (extracellular to periplasm) | Novobiocin [extracellular space] <=> Novobiocin [periplasm] | several | - | none (spontaneous) | -
Novobiocin transport via TolC system | H+ [periplasm] + Novobiocin [periplasm] => H+ [cytosol] + Novobiocin [extracellular space] | several | - | WP_063986083.1 and WP_071914064.1 and WP_071916657.1 | -
Rifampin transport via diffusion (extracellular to periplasm) | Rifampin [extracellular space] <=> Rifampin [periplasm] | several | - | none (spontaneous) | -
Rifampin transport via TolC system | H+ [periplasm] + Rifampin [periplasm] => H+ [cytosol] + Rifampin [extracellular space] | several | - | WP_063986083.1 and WP_071914064.1 and WP_071916657.1 | -

Genes: WP_071910447.1, WP_071909623.1, WP_071916988.1, WP_071911322.1, WP_063986083.1, WP_071914064.1, WP_071916657.1

Subsystem: Transport, Outer Membrane